Citric acid cycle in Homo sapiens
Subsystem of modelDecompSCT_new2 (opencobra/COBRA.papers), a genome-scale metabolic model of Homo sapiens. It holds 11 reactions and 20 genes.

reaction | equation | compartment | EC | gene rule | PMID
SUCD1m: Succinate Dehydrogenase | FAD + Succinate <-> FADH2 + Fumarate | several | 1.3.5.1 | SDHA and SDHD and SDHC and SDHB | -
FUMm: Fumarase, Mitochondrial | H2O + Fumarate <-> (S)-Malate | several | 4.2.1.2 | FH | -
MDHm: Malate Dehydrogenase, Mitochondrial | NAD+ + (S)-Malate <-> H+ + NADH + Oxaloacetate | several | 1.1.1.299, 1.1.1.37 | MDH2 or MDH1 | -
CSm: Citrate Synthase | H2O + Acetyl Coenzyme A + Oxaloacetate -> H+ + CoA + Citrate | several | 2.3.3.1, 2.3.3.16, 2.3.3.3 | CS or CS | -
ACONTm: Aconitate Hydratase | Citrate <-> Isocitric Acid | several | 4.2.1.3 | ACO2 or ACO1 | -
ICDHxm: Isocitrate Dehydrogenase (NAD+) | NAD+ + Isocitric Acid -> NADH + 2-Oxoglutarate + CO2 | several | 1.1.1.286, 1.1.1.41 | (IDH3G and IDH3B and IDH3A) or (IDH3B and IDH3G and IDH3A) or (IDH3B and IDH3G and IDH3A) or (IDH3B and IDH3G and IDH3A) or (IDH3G and IDH3A and IDH3B) or (IDH3G and IDH3A and IDH3B) | -
AKGDm: 2-Oxoglutarate Dehydrogenase | NAD+ + 2-Oxoglutarate + CoA -> NADH + CO2 + Succinyl Coenzyme A | several | 1.2.1.52, 1.2.4.2, 1.8.1.4 | (OGDH and DLD and PDHX and DLST) or (OGDH and DLD and PDHX and DLST) | -
ICDHyrm: Isocitrate Dehydrogenase (NADP+) | NADP+ + Isocitric Acid <-> NADPH + 2-Oxoglutarate + CO2 | several | - | IDH2 | -
ICDHy: Isocitrate Dehydrogenase (NADP) | NADP+ + Isocitric Acid -> NADPH + 2-Oxoglutarate + CO2 | several | - | IDH1 | -
CITL: Citrate Lyase | Citrate -> Acetate + Oxaloacetate | several | 4.1.3.6 | CLYBL or CLYBL | -
r0509: Succinate:Ubiquinone Oxidoreductase | Succinate + Ubiquinone-10 -> Fumarate + Ubiquinol-10 | several | - | SDHA and SDHB and SDHC and SDHD | -